E. coli iJR904 (bioasp/meneco-pp): Glycolysis / Gluconeogenesis
Organism: an organism or community that the file does not name
14 reactions.
The model file names no subsystems; reactions are grouped by the subsystem or pathway that their identifiers have in BiGG, VMH, KEGG or MetaCyc, so a group may be only a fragment of its pathway.

1. Enolase, EC 4.2.1.11
   D-Glycerate 2-phosphate <-> Phosphoenolpyruvate + H2O  (cytosol)

2. Pyruvate kinase, EC 2.7.1.40
   ADP C10H12N5O10P2 + H+ + Phosphoenolpyruvate -> Pyruvate + ATP C10H12N5O13P3  (cytosol)

3. Pyruvate dehydrogenase, EC 1.2.1, 1.2.1.51, 1.2.4.1
   CoA + NAD+ + Pyruvate -> CO2 + Acetyl-CoA + NADH  (cytosol)

4. Phosphoenolpyruvate synthase, EC 2.7.9.2
   ATP C10H12N5O13P3 + H2O + Pyruvate -> Phosphoenolpyruvate + 2 H+ + Phosphate + AMP C10H12N5O7P  (cytosol)

5. Fructose-bisphosphate aldolase, EC 4.1.2.13
   D-Fructose 1,6-bisphosphate <-> Glyceraldehyde 3-phosphate + Dihydroxyacetone phosphate  (cytosol)

6. Triose-phosphate isomerase, EC 5.3.1.1
   Dihydroxyacetone phosphate <-> Glyceraldehyde 3-phosphate  (cytosol)

7. Fructose 6-phosphate aldolase, EC 4.1.2
   D-Fructose 6-phosphate <-> Glyceraldehyde 3-phosphate + Dihydroxyacetone  (cytosol)

8. Phosphoglycerate kinase, EC 2.7.2.3
   3-Phospho-D-glycerate + ATP C10H12N5O13P3 <-> ADP C10H12N5O10P2 + 3-Phospho-D-glyceroyl phosphate  (cytosol)

9. Glucose-1-phosphatase, EC 3.1.3.10
   D-Glucose 1-phosphate + H2O -> Phosphate + glc-D  (cytosol)

10. Hexokinase (D-glucose:ATP), EC 2.7.1.1, 2.7.1.2
   ATP C10H12N5O13P3 + glc-D -> ADP C10H12N5O10P2 + H+ + D-Glucose 6-phosphate  (cytosol)

11. Glucose-6-phosphate isomerase, EC 5.3.1.9
   D-Glucose 6-phosphate <-> D-Fructose 6-phosphate  (cytosol)

12. Glycogen phosphorylase
   Glycogen C6H10O5 + Phosphate -> D-Glucose 1-phosphate  (cytosol)

13. Glucose-1-phosphate adenylyltransferase, EC 2.7.7.27
   ATP C10H12N5O13P3 + D-Glucose 1-phosphate + H+ -> ADPglucose C16H23N5O15P2 + Diphosphate  (cytosol)

14. Glycogen synthase (ADPGlc), EC 2.4.1.21
   ADPglucose C16H23N5O15P2 -> Glycogen C6H10O5 + ADP C10H12N5O10P2 + H+  (cytosol)